iFermCell356 (e-taan/JIMB): Pyruvate metabolism
Organism: an organism or community that the file does not name
8 reactions.
The model file names no subsystems; reactions are grouped by the subsystem or pathway that their identifiers have in BiGG, VMH, KEGG or MetaCyc, so a group may be only a fragment of its pathway.

reaction | equation | compartment | EC | gene rule | PMID
PFL: Pyruvate formate lyase | CoA + Pyruvate → Acetyl-CoA + Formate | cytosol | 2.3.1.54 | - | -
PTAr: Phosphotransacetylase | Acetyl-CoA + xylose-D ⇌ Acetyl phosphate + CoA | cytosol | 2.3.1.8 | - | -
ACKr: Acetate kinase | Acetate [cytosol] + ATP [cytosol] + ATP_SLP [extracellular space] ⇌ Acetyl phosphate [cytosol] + ADP [cytosol] | several | 2.7.2.1, 2.7.2.15 | - | -
ACOAH: Acteyl-CoA hydrolase | Acetyl-CoA + H2O → Acetate + CoA + H+ | cytosol | 3.1.2.1 | - | -
ACS: Acetyl-CoA synthetase | Acetate [cytosol] + ATP [cytosol] + CoA [cytosol] + ATP_SLP [extracellular space] → Diphosphate [cytosol] + Acetyl-CoA [cytosol] + AMP [cytosol] | several | 6.2.1.1 | - | -
ACALD: Acetaldehyde dehydrogenase (acetylating) | Acetaldehyde + CoA + NAD+ ⇌ Acetyl-CoA + H+ + NADH | cytosol | 1.2.1.10 | - | -
PFOR: *Pyruvate flavodoxin oxidoreductase | CoA + Pyruvate + Ferredoxin (oxidized) 2[4Fe-4S] → CO2 + Acetyl-CoA + Ferredoxin (reduced) 2[4Fe-4S] + H+ | cytosol | 1.2.7.-, 1.2.7.1 | - | -
ALCD2x: Alcohol dehydrogenase (ethanol) | Ethanol + NAD+ ⇌ Acetaldehyde + H+ + NADH | cytosol | 1.1.1.1, 1.1.1.71 | - | -